# Phospholipid Biosynthesis CL(14:0/19:0cycw7/14:0/19:0cycw7) (SMP0628978)

Organism: Escherichia coli 042
Category: Metabolite Pathway / Metabolic

## Summary
Phospholipids are membrane components in E. coli. The major phospholipids of E. coli are phosphatidylethanolamine, phosphatidylglycerol, and cardiolipin. All phospholipids contain sn-glycerol-3-phosphate esterified with fatty acids at the sn-1 and sn-2 positions. The reaction starts from a glycerone phosphate (dihydroxyacetone phosphate) produced in glycolysis. The glycerone phosphate is transformed into an sn-glycerol 3-phosphate (glycerol 3 phosphate) by NADPH-driven glycerol-3-phosphate dehydrogenase. sn-Glycerol 3-phosphate is transformed to a 1-acyl-sn-glycerol 3-phosphate (lysophosphatidic acid). This can be achieved by an sn-glycerol-3-phosphate acyltransferase that interacts either with a long-chain acyl-CoA or with an acyl-[acp]. The 1-acyl-sn-glycerol 3-phosphate is transformed into a 1,2-diacyl-sn-glycerol 3-phosphate (phosphatidic acid) through a 1-acylglycerol-3-phosphate O-acyltransferase. This compound is then converted into a CPD-diacylglycerol through a CTP phosphatidate cytididyltransferase. CPD-diacylglycerol can be transformed either into an L-1-phosphatidylserine or an L-1-phosphatidylglycerol-phosphate through a phosphatidylserine synthase or a phosphatidylglycerophosphate synthase, respectively. The L-1-phosphatidylserine transforms into L-1-phosphatidylethanolamine through a phosphatidylserine decarboxylase. On the other hand, L-1-phosphatidylglycerol-phosphate gets transformed into an L-1-phosphatidyl-glycerol through a phosphatidylglycerophosphatase. These 2 products combine to produce a cardiolipin and an ethanolamine. The L-1 phosphatidyl-glycerol can also interact with cardiolipin synthase resulting in a glycerol and a cardiolipin.

## Reactions among these elements
1. acyl-[acp]  + Glycerol 3-phosphate => a holo-[acyl-carrier protein] + LysoPA(14:0/0:0); enzyme: glycerol-3-phosphate acyltransferase
2. PG(14:0/19:0cycw7) + PE(14:0/19:0cycw7) => Ethanolamine + CL(14:0/19:0cycw7/14:0/19:0cycw7); enzyme: cardiolipin synthase c
3. 2 PG(14:0/19:0cycw7) => Glycerol + CL(14:0/19:0cycw7/14:0/19:0cycw7); enzyme: cardiolipin synthase
4. Tetradecanoyl-CoA  + Glycerol 3-phosphate => Coenzyme A + LysoPA(14:0/0:0); enzyme: Glycerol-3-phosphate acyltransferase, glycerol-3-phosphate acyltransferase

## Proteins
Glycerol-3-phosphate dehydrogenase [NAD(P)+]; Glycerol-3-phosphate acyltransferase; 1-acyl-sn-glycerol-3-phosphate acyltransferase; Phosphatidate cytidylyltransferase; CDP-diacylglycerol--serine O-phosphatidyltransferase; Phosphatidylserine decarboxylase proenzyme; CDP-diacylglycerol--glycerol-3-phosphate 3-phosphatidyltransferase; Phosphatidylglycerophosphatase B; Phosphatidylglycerophosphatase A; Cardiolipin synthase C; Cardiolipin synthase; Pyruvate dehydrogenase

## Genes in the diagram
gpsA, plsB, plsC, cdsA, pssA, psd, pgsA, pgpB, pgpA, clsC, ybhO, cls

## Metabolites
11,12-Methyleneoctadecanoyl-CoA; acyl-[acp] ; a holo-[acyl-carrier protein]; Carbon dioxide; CDP-DG(14:0/19:0cycw7); CL(14:0/19:0cycw7/14:0/19:0cycw7); Coenzyme A; Cytidine monophosphate; Cytidine triphosphate; Dihydroxyacetone phosphate; Ethanolamine; Glycerol; Glycerol 3-phosphate; Hydrogen Ion; L-Serine; LysoPA(14:0/0:0); NADP; NADPH; PA(14:0/19:0cycw7); PE(14:0/19:0cycw7); PG(14:0/19:0cycw7); PGP(14:0/19:0cycw7); Phosphate; PS(14:0/19:0cycw7); Pyrophosphate; Tetradecanoyl-CoA ; Water

## References
PMID 8041620, PMID 9278503, PMID 16738553, PMID 10074094, PMID 6251087, PMID 6997313, PMID 1557036, PMID 2995358, PMID 2002065, PMID 9205837, PMID 3042771, PMID 7610040, PMID 3003065, PMID 8195097, PMID 9097040, PMID 2846511, PMID 8940025